N10-formyl-tetrahydrofolate biosynthesis in an organism or community that the file does not name
Subsystem of L_acidophilus_NCFM (cumbof/muODE), a genome-scale metabolic model of an organism or community that the file does not name. It holds 13 reactions and 5 genes.

1. 5,6,7,8-Tetrahydrofolate:NAD+ oxidoreductase, EC 1.5.1.3
   NAD + Tetrahydrofolate ⇌ H+ + NADH + Dihydrofolate  (cytosol)
   Genes: NC_006814_3_579 or NC_006814_3_861
   KEGG R00936; MetaNetX MNXR97402

2. 5,6,7,8-Tetrahydrofolate:NADP+ oxidoreductase, EC 1.5.1.3
   NADP + Tetrahydrofolate ⇌ H+ + NADPH + Dihydrofolate  (cytosol)
   Genes: NC_006814_3_579 or NC_006814_3_861
   KEGG R00939; MetaNetX MNXR97401

3. Dihydrofolate:NAD+ oxidoreductase, EC 1.5.1.3
   NAD + Dihydrofolate ⇌ H+ + NADH + Folate  (cytosol)
   Genes: NC_006814_3_579 or NC_006814_3_861
   KEGG R02235; MetaNetX MNXR97399

4. Dihydrofolate:NADP+ oxidoreductase, EC 1.5.1.3
   H+ + NADPH + Folate → NADP + Dihydrofolate  (cytosol)
   Genes: NC_006814_3_579 or NC_006814_3_861
   KEGG R02236; MetaNetX MNXR97400

5. 5,6,7,8-tetrahydrofolate:NADP+ oxidoreductase, EC 1.5.1.3
   2 H+ + 2 NADPH + Folate → 2 NADP + Tetrahydrofolate  (cytosol)
   Genes: NC_006814_3_579 or NC_006814_3_861
   KEGG R00940; MetaNetX MNXR104810

6. 5,10-Methylenetetrahydrofolate:glycine hydroxymethyltransferase, EC 2.1.2.1
   H2O + Glycine + 5-10-Methylenetetrahydrofolate ⇌ L-Serine + Tetrahydrofolate  (cytosol)
   Genes: NC_006814_3_246
   KEGG R00945; MetaNetX MNXR100142

7. 5,10-methylenetetrahydromethanopterin:glycine hydroxymethyltransferase, EC 2.1.2.1
   L-Serine + H4MPT → H2O + Glycine + 5,10-Methylenetetrahydromethanopterin  (cytosol)
   Genes: NC_006814_3_246 Closed in the default model.

8. glycine synthase, EC 1.8.1.4
   NAD + Glycine + Tetrahydrofolate → CO2 + NADH + NH3 + 5-10-Methylenetetrahydrofolate  (cytosol)
   KEGG R01221; MetaNetX MNXR100330

9. 5,10-methylenetetrahydrofolate:NADP+ oxidoreductase, EC 1.5.1.5
   NADP + 5-10-Methylenetetrahydrofolate ⇌ NADPH + 5-10-Methenyltetrahydrofolate  (cytosol)
   Genes: NC_006814_3_1257
   KEGG R01220; MetaNetX MNXR101749

10. 5,10-Methenyltetrahydrofolate 5-hydrolase(decyclizing), EC 3.5.4.9
   H2O + 5-10-Methenyltetrahydrofolate ⇌ H+ + 10-Formyltetrahydrofolate  (cytosol)
   Genes: NC_006814_3_1257
   KEGG R01655; MetaNetX MNXR101748

11. 5,10-Methylenetetrahydrofolate:dUMP C-methyltransferase, EC 2.1.1.45
   5-10-Methylenetetrahydrofolate + dUMP → Dihydrofolate + dTMP  (cytosol)
   Genes: NC_006814_3_860
   KEGG R02101; MetaNetX MNXR104889

12. TMDSf, EC 2.1.1.45
   5-10-Methylenetetrahydrofolate + dUMP + FMNH2 ⇌ H+ + FMN + Tetrahydrofolate + dTMP  (cytosol)
   Genes: NC_006814_3_860

13. 5,6,7,8-Tetrahydrofolate:NAD+ oxidoreductase, EC 1.5.1.3
   2 H+ + 2 NADH + Folate → 2 NAD + Tetrahydrofolate  (cytosol)
   Genes: NC_006814_3_579 or NC_006814_3_861
   KEGG R00937; MetaNetX MNXR104809

Genes: NC_006814_3_579, NC_006814_3_861, NC_006814_3_246, NC_006814_3_1257, NC_006814_3_860